AGORA2 Bifidobacterium longum subsp longum 44B: Flavonoid, isoflavonoid, and polyphenol metabolism
Organism: Bifidobacterium longum subsp longum 44B
19 reactions and 21 genes.

1. S-Adenosyl-L-methionine:zymosterol C-methyltransferase
   S-Adenosyl-L-methionine + zymosterol ⇌ S-Adenosyl-L-homocysteine + Fecosterol + proton  (cytosol)
   Genes: HMPREF1312_RS02610 or WP_007055339.1 or WP_007053023.1

2. S-Adenosyl-L-methionine: Cycloartenol Methyltransferase
   S-Adenosyl-L-methionine + Cycloartenol ⇌ 24-Methylenecycloartanol + S-Adenosyl-L-homocysteine + proton  (cytosol)
   Genes: WP_007053023.1 or WP_007055339.1 or HMPREF1312_RS02610

3. S-Adenosyl-L-methionine:5,7,4-trihydroxyflavone 4-O-methyltransferase
   S-Adenosyl-L-methionine + Apigenin ⇌ Acacetin + S-Adenosyl-L-homocysteine + proton  (cytosol)
   Genes: HMPREF1312_RS02560 or WP_007055349.1

4. UDP-glucose:1,2-diacyl-3-O-(alpha-D-glucopyranosyl)-sn-glycerol (1->2) glucosyltransferase
   1,2-Diacyl-3-O-(alpha-D-glucopyranosyl)-sn-glycerol + UDPglucose ⇌ 1,2-Diacyl-3-O-(alpha-D-glucopyranosyl(1->2)-O-alpha-D- glucopyranosyl)sn-glycerol + proton + UDP  (cytosol)
   Genes: WP_007055375.1

5. Deoxylimonate A-ring-lactonohydrolase
   Deoxylimonate + Water ⇌ Deoxylimononic acid D-ring-lactone + proton  (cytosol)
   Genes: WP_011068564.1

6. hydroxycinnamoyl-CoA:anthocyanidin 3,5-diglucoside 5-O-glucoside-6-O-hydroxycinnamoyltransferase
   Caffeoyl-CoA + Pelargonidin 3,5-di-beta-D-glucoside ⇌ Coenzyme A + proton + Pelargonidin 3-glucoside 5-caffeoylglucoside  (cytosol)
   Genes: HMPREF1312_RS01435

7. hydroxycinnamoyl-CoA:anthocyanidin 3,5-diglucoside 5-O-glucoside-6-O-hydroxycinnamoyltransferase
   Caffeoyl-CoA + Delphinidin 3,5-diglucoside ⇌ Coenzyme A + Delphinidin 3-glucoside 5-caffoyl-glucoside + proton  (cytosol)
   Genes: HMPREF1312_RS01435

8. hydroxycinnamoyl-CoA:anthocyanidin 3,5-diglucoside 5-O-glucoside-6-O-hydroxycinnamoyltransferase
   4-coumaroyl-CoA(4-) + Pelargonidin 3,5-di-beta-D-glucoside ⇌ Pelargonidin 3-O-beta-D-glucoside 5-O-(6-coumaroyl-beta-D-glucoside) + Coenzyme A  (cytosol)
   Genes: HMPREF1312_RS01435

9. hydroxycinnamoyl-CoA:anthocyanidin 3,5-diglucoside 5-O-glucoside-6-O-hydroxycinnamoyltransferase
   4-coumaroyl-CoA(4-) + Delphinidin 3,5-diglucoside ⇌ Delphinidin 3-O-beta-D-glucoside 5-O-(6-coumaroyl-beta-D-glucoside) + Coenzyme A  (cytosol)
   Genes: HMPREF1312_RS01435

10. hydroxycinnamoyl-CoA:anthocyanidin 3,5-diglucoside 5-O-glucoside-6-O-hydroxycinnamoyltransferase
   Caffeoyl-CoA + Cyanin ⇌ Cyanidin 3-glucoside 5-caffeoylglucoside + Coenzyme A + proton  (cytosol)
   Genes: HMPREF1312_RS01435

11. hydroxycinnamoyl-CoA:anthocyanidin 3,5-diglucoside 5-O-glucoside-6-O-hydroxycinnamoyltransferase
   4-coumaroyl-CoA(4-) + Cyanin ⇌ Cyanidin 3-O-beta-D-glucoside 5-O-(6-coumaroyl-beta-D-glucoside) + Coenzyme A  (cytosol)
   Genes: HMPREF1312_RS01435

12. 4-Methylumbelliferyl-acetate acylhydrolase
   4-Methylumbelliferyl acetate + Water ⇌ Acetate + proton + Hymecromone  (cytosol)
   Genes: WP_007051818.1

13. Malonyl-CoA:anthranilate N-malonyltransferase
   anthranilate + Malonyl-CoA ⇌ Coenzyme A + N-Malonylanthranilate  (cytosol)
   Genes: WP_007052463.1 or HMPREF1312_RS00235

14. (R)-mandelate:NAD+ 2-oxidoreductase
   Nicotinamide adenine dinucleotide + (R)-Mandelate ⇌ Benzoylformate + proton + Nicotinamide adenine dinucleotide - reduced  (cytosol)
   Genes: HMPREF1312_RS05785 or WP_007051614.1

15. (R)-(+)-Citronellal:NAD+ Oxidoreductase
   Water + Nicotinamide adenine dinucleotide + (R)-(+)-Citronellal ⇌ Citronellate + 2 proton + Nicotinamide adenine dinucleotide - reduced  (cytosol)
   Genes: WP_007051614.1 or HMPREF1312_RS05785

16. (S)-(-)-Citronellal:NAD+ Oxidoreductase
   Water + Nicotinamide adenine dinucleotide + (S)-3,7-Dimethyloct-6-enal ⇌ Citronellate + 2 proton + Nicotinamide adenine dinucleotide - reduced  (cytosol)
   Genes: WP_007051614.1 or HMPREF1312_RS05785

17. UDPglucose:gibberellin 2-O-beta-D-glucosyltransferase
   Gibberellin 3 + UDPglucose ⇌ Gibberellin 2-O-beta-D-glucoside + proton + UDP  (cytosol)
   Genes: WP_007055110.1

18. violaxanthin-neoxanthin isomerase (epoxide-opening)
   Violaxanthin ⇌ Neoxanthin  (cytosol)
   Genes: HMPREF1312_RS02655 or WP_007056043.1 or WP_007052030.1 or WP_007056275.1 or WP_007053407.1 or WP_007055549.1 or HMPREF1312_RS01445

19. violaxanthin-neoxanthin isomerase (epoxide-opening)
   9-cis-Neoxanthin ⇌ 9-cis-Violaxanthin  (cytosol)
   Genes: WP_007056275.1 or WP_007053407.1 or WP_007052030.1 or WP_007056043.1 or HMPREF1312_RS02655 or HMPREF1312_RS01445 or WP_007055549.1

Genes: HMPREF1312_RS02610, WP_007055339.1, WP_007053023.1, WP_007055375.1, WP_011068564.1, HMPREF1312_RS01435, WP_007051818.1, WP_007052463.1, HMPREF1312_RS00235, HMPREF1312_RS05785, WP_007051614.1, HMPREF1312_RS02560, WP_007055349.1, WP_007055110.1, HMPREF1312_RS02655, WP_007056043.1, WP_007052030.1, WP_007056275.1, WP_007053407.1, WP_007055549.1, HMPREF1312_RS01445